Transport, Outer Membrane in an organism or community that the file does not name
Subsystem of 133 (SBRG/bigg_models), a genome-scale metabolic model of an organism or community that the file does not name. It holds 46 reactions and 23 genes.

reaction | equation | compartment | EC | gene rule | PMID
1,4-alpha-D-glucan transport via diffusion (extracellular to periplasm) irreversible | 1,4-alpha-D-glucan [extracellular] => 1,4-alpha-D-glucan [periplasm] | several | 2.4.1.161 | ECH74115_5517 | -
N-acetylneuraminate transport via diffusion (extracellular to periplasm) | N-Acetylneuraminate [extracellular] <=> N-Acetylneuraminate [periplasm] | several | - | ECH74115_5815 or ECH74115_1090 or ECH74115_3353 | -
Adenosine transport via diffusion (extracellular to periplasm) | Adenosine [extracellular] <=> Adenosine [periplasm] | several | - | ECH74115_0493 | -
Adenosylcobalimin transport via ton system (extermal) | Adenosylcobalamin [extracellular] + H+ [periplasm] => Adenosylcobalamin [periplasm] + H+ [cytosol] | several | - | ECH74115_5430 and (ECH74115_1739 and ECH74115_4316 and ECH74115_4317) | -
Aerobactin secretion (to extracellular) | H+ [periplasm] + aerobactin minus Fe3 [periplasm] => H+ [cytosol] + aerobactin minus Fe3 [extracellular] | several | - | - | -
Aerobactin transport via ton system (extracellular) | Aerobactin [extracellular] + H+ [periplasm] => Aerobactin [periplasm] + H+ [cytosol] | several | - | - | -
Cobinamide transport via ton system (extermal) | Cobinamide [extracellular] + H+ [periplasm] => H+ [cytosol] + Cobinamide [periplasm] | several | - | ECH74115_5430 and (ECH74115_1739 and ECH74115_4316 and ECH74115_4317) | -
Cob(1)alamin transport via ton system (extermal) | Cob(I)alamin [extracellular] + H+ [periplasm] => Cob(I)alamin [periplasm] + H+ [cytosol] | several | - | ECH74115_5430 and (ECH74115_1739 and ECH74115_4316 and ECH74115_4317) | -
Chloramphenicol transport via TolC system | Chloramphenicol [periplasm] + H+ [periplasm] => H+ [cytosol] + Chloramphenicol [extracellular] | several | - | ECH74115_0553 and ECH74115_3691 and ECH74115_4349 | -
Coprogen transport via ton system (extracellular) | H+ [periplasm] + coprogen [extracellular] => coprogen [periplasm] + H+ [cytosol] | several | - | ECH74115_1481 and (ECH74115_1739 and ECH74115_4316 and ECH74115_4317) | -
Copper transport out via proton antiport | Cu+ [cytosol] + H+ [extracellular] => H+ [cytosol] + Cu+ [extracellular] | several | - | ECH74115_0653 and ECH74115_0654 and ECH74115_0655 and ECH74115_0656 | -
Deoxyadenosine transport via diffusion (extracellular to periplasm) | Deoxyadenosine [extracellular] <=> Deoxyadenosine [periplasm] | several | - | ECH74115_0493 | -
Deoxycytidine transport via diffusion (extracellular to periplasm) | Deoxycytidine [extracellular] <=> Deoxycytidine [periplasm] | several | - | ECH74115_0493 | -
Fatty acid (dodecanoate) transport via facilitated irreversible diffusion (extracellular to periplasm) | Dodecanoate (n-C12:0) [extracellular] => Dodecanoate (n-C12:0) [periplasm] | several | - | ECH74115_3487 | -
Doxorubicin transport via TolC system | H+ [periplasm] + doxorubicin [periplasm] => doxorubicin [extracellular] + H+ [cytosol] | several | - | ECH74115_0553 and ECH74115_3691 and ECH74115_4349 | -
Deoxyuridine transport via diffusion (extracellular to periplasm) | Deoxyuridine [extracellular] <=> Deoxyuridine [periplasm] | several | - | ECH74115_0493 | -
Ferric 2,3-dihydroxybenzoylserine transport via ton system (extracellular) | ferric 2,3-dihydroxybenzoylserine [extracellular] + H+ [periplasm] => H+ [cytosol] + ferric 2,3-dihydroxybenzoylserine [periplasm] | several | - | (ECH74115_0954 and (ECH74115_1739 and ECH74115_4316 and ECH74115_4317)) or (ECH74115_3290 and (ECH74115_1739 and ECH74115_4316 and ECH74115_4317)) | -
Fe(III)hydroxamine transport via ton system (extracellular) | Fe(III)hydroxamate [extracellular] + H+ [periplasm] => H+ [cytosol] + Fe(III)hydroxamate [periplasm] | several | - | ECH74115_0160 and (ECH74115_1739 and ECH74115_4316 and ECH74115_4317) | -
Ferrichrome transport via ton system (extracellular) | Ferrichrome [extracellular] + H+ [periplasm] => Ferrichrome [periplasm] + H+ [cytosol] | several | - | ECH74115_0160 and (ECH74115_1739 and ECH74115_4316 and ECH74115_4317) | -
Fe-enterobactin transport via ton system (extracellular) | Fe-enterobactin [extracellular] + H+ [periplasm] => H+ [cytosol] + Fe-enterobactin [periplasm] | several | - | ECH74115_0667 and (ECH74115_1739 and ECH74115_4316 and ECH74115_4317) | -
Ferroxamine transport via ton system (extracellular) | H+ [periplasm] + ferroxamine [extracellular] => H+ [cytosol] + ferroxamine [periplasm] | several | - | ECH74115_0160 and (ECH74115_1739 and ECH74115_4316 and ECH74115_4317) | -
Fusidic acid transport via TolC system | fusidic acid [periplasm] + H+ [periplasm] => fusidic acid [extracellular] + H+ [cytosol] | several | - | ECH74115_0553 and ECH74115_3691 and ECH74115_4349 | -
GLCtexi | D-Glucose [extracellular] => D-Glucose [periplasm] | several | - | ECH74115_5517 | -
Guanine transport via diffusion (extracellular to periplasm) | Guanine [extracellular] <=> Guanine [periplasm] | several | - | ECH74115_0493 | -
Hexadecanoate transport via facilitated irreversible diffusion (extracellular to periplasm) | Hexadecanoate (n-C16:0) [extracellular] => Hexadecanoate (n-C16:0) [periplasm] | several | - | ECH74115_3487 | -
Hexadecenoate transport via facilitated irreversible diffusion (extracellular to periplasm) | Hexadecenoate (n-C16:1) [extracellular] => Hexadecenoate (n-C16:1) [periplasm] | several | - | ECH74115_3487 | -
Inosine transport via diffusion (extracellular to periplasm) | Inosine [extracellular] <=> Inosine [periplasm] | several | - | ECH74115_0493 | -
Maltohexaose transport via diffusion (extracellular to periplasm) irreversible | Maltohexaose [extracellular] => Maltohexaose [periplasm] | several | - | ECH74115_5517 | -
MaltopentaoseMaltotriose transport via diffusion (extracellular to periplasm) irreversible | Maltopentaose [extracellular] => Maltopentaose [periplasm] | several | - | ECH74115_5517 | -
Maltotriose transport via diffusion (extracellular to periplasm) irreversible | Maltotriose [extracellular] => Maltotriose [periplasm] | several | - | ECH74115_5517 | -
MaltotetraoseMaltotriose transport via diffusion (extracellular to periplasm) irreversible | Maltotetraose [extracellular] => Maltotetraose [periplasm] | several | - | ECH74115_5517 | -
MaltoseMaltotriose transport via diffusion (extracellular to periplasm) irreversible | Maltose [extracellular] => Maltose [periplasm] | several | - | ECH74115_5517 | -
Minocycline transport via TolC system | H+ [periplasm] + minocycline [periplasm] => H+ [cytosol] + minocycline [extracellular] | several | - | ECH74115_0553 and ECH74115_3691 and ECH74115_4349 | -
Myo-inositol phosphate transport via diffusion (extracellular to periplasm) | myo-Inositol hexakisphosphate [extracellular] => myo-Inositol hexakisphosphate [periplasm] | several | - | - | -
Octadecanoate transport via facilitated irreversible diffusion (extracellular to periplasm) | octadecanoate (n-C18:0) [extracellular] => octadecanoate (n-C18:0) [periplasm] | several | - | ECH74115_3487 | -
Octadecenoate (n-C18:1) transport via facilitated irreversible diffusion (extracellular to periplasm) | octadecenoate (n-C18:1) [extracellular] => octadecenoate (n-C18:1) [periplasm] | several | - | ECH74115_3487 | -
Protoheme transport irreversible out via diffusion (periplasm to extracellular) | Protoheme [periplasm] => Protoheme [extracellular] | several | - | - | -
Tetradecanoate transport via facilitated irreversible diffusion (extracellular to periplasm) | tetradecanoate (n-C14:0) [extracellular] => tetradecanoate (n-C14:0) [periplasm] | several | - | ECH74115_3487 | -
Tetradecenoate transport via facilitated irreversible diffusion (extracellular to periplasm) | tetradecenoate (n-C14:1) [extracellular] => tetradecenoate (n-C14:1) [periplasm] | several | - | ECH74115_3487 | -
Tetracycline transport via TolC system | H+ [periplasm] + tetracycline [periplasm] => tetracycline [extracellular] + H+ [cytosol] | several | - | ECH74115_0553 and ECH74115_3691 and ECH74115_4349 | -
Uridine transport via diffusion (extracellular to periplasm) | Uridine [extracellular] <=> Uridine [periplasm] | several | - | ECH74115_0493 | -
4-hydroxyphenylacetate transport via diffusion (extracellular to periplasm) | 4-Hydroxyphenylacetate [extracellular] <=> 4-Hydroxyphenylacetate [periplasm] | several | - | ECH74115_0286 or ECH74115_1090 or ECH74115_3353 | -
Novobiocin transport via diffusion (extracellular to periplasm) | novobiocin [extracellular] <=> novobiocin [periplasm] | several | - | none (spontaneous) | -
Novobiocin transport via TolC system | novobiocin [periplasm] + H+ [periplasm] => novobiocin [extracellular] + H+ [cytosol] | several | - | ECH74115_0553 and ECH74115_3691 and ECH74115_4349 | -
Rifampin transport via diffusion (extracellular to periplasm) | rifampin [extracellular] <=> rifampin [periplasm] | several | - | none (spontaneous) | -
Rifampin transport via TolC system | rifampin [periplasm] + H+ [periplasm] => rifampin [extracellular] + H+ [cytosol] | several | - | ECH74115_0553 and ECH74115_3691 and ECH74115_4349 | -

Genes: ECH74115_5517, ECH74115_5815, ECH74115_1090, ECH74115_3353, ECH74115_0493, ECH74115_5430, ECH74115_1739, ECH74115_4316, ECH74115_4317, ECH74115_0553, ECH74115_3691, ECH74115_4349, ECH74115_1481, ECH74115_0653, ECH74115_0654, ECH74115_0655, ECH74115_0656, ECH74115_3487, ECH74115_0954, ECH74115_3290, ECH74115_0160, ECH74115_0667, ECH74115_0286